P3_E10 (Mvgnu/glyclact): Nucleotide Salvage Pathway
Organism: an organism or community that the file does not name
149 reactions and 130 genes.
The model file names no subsystems; reactions are grouped by the subsystem or pathway that their identifiers have in BiGG, VMH, KEGG or MetaCyc, so a group may be only a fragment of its pathway.

1. 2',3'-cyclic-nucleotide phosphodiesterase (UMP) (periplasm), EC 3.1.4.16
   2',3'-Cyclic UMP + H2O -> 3 UMP + H+  (periplasm)
   Genes: CIOKGNMK_04732
   Rhea 27878, 27879; KEGG R03538; MetaNetX MNXR94723

2. 3'-nucleotidase (UMP) (periplasm), EC 3.1.3.6
   3 UMP + H2O -> Phosphate + Uridine  (periplasm)
   Genes: CIOKGNMK_03117 or CIOKGNMK_04732
   Rhea 27890, 27891; KEGG R01877; MetaNetX MNXR94932

3. 2',3'-cyclic-nucleotide phosphodiesterase (CMP) (periplasm), EC 3.1.4.16
   2',3'-Cyclic CMP + H2O -> 3 CMP + H+  (periplasm)
   Genes: CIOKGNMK_04732
   Rhea 27882, 27883; KEGG R03929; MetaNetX MNXR94724

4. 3'-nucleotidase (CMP) (periplasm), EC 3.1.3.6
   3 CMP + H2O -> Cytidine + Phosphate  (periplasm)
   Genes: CIOKGNMK_03117 or CIOKGNMK_04649 or CIOKGNMK_04732
   Rhea 27894, 27895; KEGG R02370; MetaNetX MNXR94934

5. 2',3'-cyclic-nucleotide phosphodiesterase (AMP) (periplasm), EC 3.1.4.16
   2',3'-Cyclic AMP + H2O -> 3 AMP + H+  (periplasm)
   Genes: CIOKGNMK_04732
   Rhea 27886, 27887; KEGG R03537; MetaNetX MNXR94722

6. 3'-nucleotidase (AMP) (periplasm), EC 3.1.3.6
   3 AMP + H2O -> Adenosine + Phosphate  (periplasm)
   Genes: CIOKGNMK_03117 or CIOKGNMK_04649 or CIOKGNMK_04732
   Rhea 27898, 27899; KEGG R01562; MetaNetX MNXR94935

7. 2',3'-cyclic-nucleotide phosphodiesterase (GMP) (periplasm), EC 3.1.4.16
   2',3'-Cyclic GMP + H2O -> Guanosine 3 phosphate + H+  (periplasm)
   Genes: CIOKGNMK_04732
   Rhea 27858, 27859; KEGG R05135; MetaNetX MNXR94725

8. 3'-nucleotidase (GMP) (periplasm), EC 3.1.3.6
   Guanosine 3 phosphate + H2O -> Guanosine + Phosphate  (periplasm)
   Genes: CIOKGNMK_03117 or CIOKGNMK_04732
   Rhea 27862, 27863; KEGG R02148; MetaNetX MNXR94936

9. Adenylate kinase, EC 2.7.4.3
   AMP + ATP <-> 2 ADP  (cytosol)
   Genes: CIOKGNMK_03831
   Rhea 12973, 12974; KEGG R00127; MetaNetX MNXR95450

10. Adentylate kinase (GTP), EC 2.7.4.10, 2.7.4.4
   AMP + GTP <-> ADP + GDP  (cytosol)
   Genes: CIOKGNMK_03831
   Rhea 29863, 29864; MetaNetX MNXR95452

11. Adenylate cyclase, EC 4.6.1.1
   ATP -> CAMP + Diphosphate  (cytosol)
   Genes: CIOKGNMK_02314 or CIOKGNMK_04093 or CIOKGNMK_04275
   Rhea 15389, 15390; KEGG R00089; MetaNetX MNXR95444

12. 3',5'-cyclic-nucleotide phosphodiesterase, EC 3.1.4.17, 3.1.4.53
   CAMP + H2O -> AMP + H+  (cytosol)
   Genes: CIOKGNMK_00343 or CIOKGNMK_04081 or CIOKGNMK_04291 or CIOKGNMK_05015
   Rhea 25277, 25278; KEGG R00191; MetaNetX MNXR95886

13. ADPribose diphosphatase, EC 3.6.1.13
   ADPribose + H2O -> AMP + 2 H+ + Alpha-D-Ribose 5-phosphate  (cytosol)
   Genes: CIOKGNMK_00363 or CIOKGNMK_00799 or CIOKGNMK_03773 or CIOKGNMK_04083 or CIOKGNMK_05003
   MetaNetX MNXR95480

14. AMP nucleosidase, EC 3.2.2.4
   AMP + H2O -> Adenine + Alpha-D-Ribose 5-phosphate  (cytosol)
   Genes: CIOKGNMK_03206
   MetaNetX MNXR95827

15. Adenine deaminase, EC 3.5.4.2
   Adenine + H2O + H+ -> Hypoxanthine + Ammonium  (cytosol)
   Genes: CIOKGNMK_00869
   Rhea 23688, 23689; KEGG R01244; MetaNetX MNXR95443

16. Hypoxanthine dehydrogenase, EC 1.17.1.4
   H2O + Hypoxanthine + Nicotinamide adenine dinucleotide -> H+ + Nicotinamide adenine dinucleotide - reduced + Xanthine  (cytosol)
   Genes: CIOKGNMK_04389 or CIOKGNMK_04452 or CIOKGNMK_04453 or (CIOKGNMK_00910 and CIOKGNMK_00911) or (CIOKGNMK_04387 and CIOKGNMK_04389) or (CIOKGNMK_04388 and CIOKGNMK_04389)
   Rhea 24670, 24671; KEGG R01768; MetaNetX MNXR100747

17. Xanthine dehydrogenase, EC 1.17.1.4
   H2O + Nicotinamide adenine dinucleotide + Xanthine -> H+ + Nicotinamide adenine dinucleotide - reduced + Urate  (cytosol)
   Genes: CIOKGNMK_00331 or CIOKGNMK_04452 or CIOKGNMK_04453 or (CIOKGNMK_00910 and CIOKGNMK_00911) or (CIOKGNMK_04387 and CIOKGNMK_04389) or (CIOKGNMK_04388 and CIOKGNMK_04389)
   Rhea 16669, 16670; KEGG R02103; MetaNetX MNXR105225

18. Xanthine phosphoribosyltransferase, EC 2.4.2.22, 2.4.2.8
   5-Phospho-alpha-D-ribose 1-diphosphate + Xanthine -> Diphosphate + Xanthosine 5'-phosphate  (cytosol)
   Genes: CIOKGNMK_02781
   Rhea 10800, 10801; KEGG R02142; MetaNetX MNXR105243

19. 5'-nucleotidase (XMP), EC 3.1.3.5
   H2O + Xanthosine 5'-phosphate -> Phosphate + Xanthosine  (cytosol)
   Genes: CIOKGNMK_04649
   Rhea 28530, 28531; KEGG R02719; MetaNetX MNXR102029

20. Xanthosine hydrolase, EC 3.2.2.1
   H2O + Xanthosine -> D-Ribose + Xanthine  (cytosol)
   Genes: CIOKGNMK_01932 or CIOKGNMK_04533
   Rhea 27994, 27995; KEGG R02143; MetaNetX MNXR105245

21. Hypoxanthine phosphoribosyltransferase (Hypoxanthine), EC 2.4.2.8
   Hypoxanthine + 5-Phospho-alpha-D-ribose 1-diphosphate -> IMP + Diphosphate  (cytosol)
   Genes: CIOKGNMK_02666 or CIOKGNMK_02781
   Rhea 17973, 17974; KEGG R01132; MetaNetX MNXR100752

22. 5'-nucleotidase (IMP), EC 3.1.3.5, 3.1.3.99
   H2O + IMP -> Inosine + Phosphate  (cytosol)
   Genes: CIOKGNMK_03771 or CIOKGNMK_04649
   Rhea 27718, 27719; KEGG R01126; MetaNetX MNXR102030

23. Inosine hydrolase, EC 3.2.2.1, 3.2.2.2, 3.2.2.8
   H2O + Inosine -> Hypoxanthine + D-Ribose  (cytosol)
   Genes: CIOKGNMK_01932 or CIOKGNMK_04533
   Rhea 16657, 16658; KEGG R01770; MetaNetX MNXR100844

24. Purine-nucleoside phosphorylase (Inosine), EC 2.4.2.1, 2.4.2.15
   Inosine + Phosphate <-> Hypoxanthine + Alpha-D-Ribose 1-phosphate  (cytosol)
   Genes: CIOKGNMK_04477
   Rhea 27646, 27647; KEGG R01863; MetaNetX MNXR103347

25. Purine-nucleoside phosphorylase (Deoxyinosine), EC 2.4.2.1, 2.4.2.4
   Deoxyinosine + Phosphate <-> 2-Deoxy-D-ribose 1-phosphate + Hypoxanthine  (cytosol)
   Genes: CIOKGNMK_04477
   Rhea 27750, 27751; KEGG R02748; MetaNetX MNXR103348

26. Deoxyuridine phosphorylase, EC 2.4.2.1, 2.4.2.2, 2.4.2.3, 2.4.2.4
   Deoxyuridine + Phosphate <-> 2-Deoxy-D-ribose 1-phosphate + Uracil  (cytosol)
   Genes: CIOKGNMK_04477 or CIOKGNMK_04479
   Rhea 22824, 22825; KEGG R02484; MetaNetX MNXR97818

27. Purine-nucleoside phosphorylase (Deoxyadenosine), EC 2.4.2.1
   Deoxyadenosine + Phosphate <-> 2-Deoxy-D-ribose 1-phosphate + Adenine  (cytosol)
   Genes: CIOKGNMK_04477
   Rhea 27742, 27743; KEGG R02557; MetaNetX MNXR103344

28. Purine-nucleoside phosphorylase (Deoxyguanosine), EC 2.4.2.1, 2.4.2.4
   Deoxyguanosine + Phosphate <-> 2-Deoxy-D-ribose 1-phosphate + Guanine  (cytosol)
   Genes: CIOKGNMK_04477
   Rhea 27738, 27739; KEGG R01969; MetaNetX MNXR103346

29. Thymidine phosphorylase, EC 2.4.2.2, 2.4.2.4
   Phosphate + Thymidine <-> 2-Deoxy-D-ribose 1-phosphate + Thymine  (cytosol)
   Genes: CIOKGNMK_04479
   Rhea 16037, 16038; KEGG R01570; MetaNetX MNXR104887

30. Guanine deaminase, EC 3.5.4.3
   Guanine + H2O + H+ -> Ammonium + Xanthine  (cytosol)
   Genes: CIOKGNMK_00912
   Rhea 14665, 14666; KEGG R01676; MetaNetX MNXR100464

31. Guanine phosphoribosyltransferase, EC 2.4.2.22, 2.4.2.7, 2.4.2.8
   Guanine + 5-Phospho-alpha-D-ribose 1-diphosphate -> GMP + Diphosphate  (cytosol)
   Genes: CIOKGNMK_02666 or CIOKGNMK_02781
   Rhea 25424, 25425; KEGG R01229; MetaNetX MNXR100409

32. Guanylate kinase (GMP:ATP), EC 2.7.4.8
   ATP + GMP <-> ADP + GDP  (cytosol)
   Genes: CIOKGNMK_03572
   Rhea 20780, 20781; KEGG R00332; MetaNetX MNXR100144

33. 5'-nucleotidase (GMP), EC 3.1.3.5
   GMP + H2O -> Guanosine + Phosphate  (cytosol)
   Genes: CIOKGNMK_00678 or CIOKGNMK_03771 or CIOKGNMK_04649 or CIOKGNMK_04770
   Rhea 27714, 27715; KEGG R01227; MetaNetX MNXR100381

34. Guanosine kinase, EC 2.7.1.73
   ATP + Guanosine -> ADP + GMP + H+  (cytosol)
   Genes: CIOKGNMK_03833
   Rhea 27710, 27711; KEGG R01228; MetaNetX MNXR100432

35. Purine-nucleoside phosphorylase (Guanosine), EC 2.4.2.1, 2.4.2.15
   Guanosine + Phosphate <-> Guanine + Alpha-D-Ribose 1-phosphate  (cytosol)
   Genes: CIOKGNMK_04477
   Rhea 13233, 13234; KEGG R02147; MetaNetX MNXR103345

36. Purine-nucleoside phosphorylase (Adenosine), EC 2.4.2.1
   Adenosine + Phosphate <-> Adenine + Alpha-D-Ribose 1-phosphate  (cytosol)
   Genes: CIOKGNMK_03889 or CIOKGNMK_04477
   Rhea 27642, 27643; KEGG R01561; MetaNetX MNXR103343

37. Adenine phosphoribosyltransferase, EC 2.4.2.7, 2.4.2.8
   Adenine + 5-Phospho-alpha-D-ribose 1-diphosphate -> AMP + Diphosphate  (cytosol)
   Genes: CIOKGNMK_02922
   Rhea 16609, 16610; KEGG R00190; MetaNetX MNXR95482

38. Pyrimidine-nucleoside phosphorylase (uracil), EC 2.4.2.2, 2.4.2.3
   Phosphate + Uridine <-> Alpha-D-Ribose 1-phosphate + Uracil  (cytosol)
   Genes: CIOKGNMK_02291
   Rhea 24388, 24389; KEGG R01876; MetaNetX MNXR103377

39. Dihydrouracil dehydrogenase (NAD), EC 1.3.1.1
   5,6-dihydrouracil + Nicotinamide adenine dinucleotide <-> H+ + Nicotinamide adenine dinucleotide - reduced + Uracil  (cytosol)
   Rhea 20189, 20190; KEGG R00977; MetaNetX MNXR97816

40. Pyrimidine oxygenase
   H+ + Nicotinamide adenine dinucleotide - reduced + O2 + Uracil -> Nicotinamide adenine dinucleotide + Ureidoacrylate peracid  (cytosol)
   Genes: CIOKGNMK_01391
   MetaNetX MNXR103383

41. Peroxyureidoacrylate hydrolase, EC 3.5.1.110
   H2O + Ureidoacrylate peracid -> Carbamate + H+ + Peroxyaminoacrylate  (cytosol)
   Genes: CIOKGNMK_01390
   Rhea 31591, 31592; KEGG R09947; MetaNetX MNXR105143

42. Carbamate deaminase, EC 3.5.1.110, 4.2.1.104
   Carbamate + 2 H+ -> CO2 + Ammonium  (cytosol)
   Genes: none (spontaneous)
   Rhea 15649, 15650; KEGG R07316; MetaNetX MNXR96481

43. Peroxyaminoacrylate reductase
   Nicotinamide adenine dinucleotide - reduced + Peroxyaminoacrylate -> 3-Aminoacrylate + H2O + Nicotinamide adenine dinucleotide  (cytosol)
   Genes: CIOKGNMK_01389
   MetaNetX MNXR103056

44. 3-aminoacrylate hydrolase, EC 3.5.1.-
   3-Aminoacrylate + H2O + H+ -> Malonate semialdehyde + Ammonium  (cytosol)
   Genes: CIOKGNMK_01388
   Rhea 34947, 34948; KEGG R09983; MetaNetX MNXR94854

45. Uracil phosphoribosyltransferase, EC 2.4.2.9
   5-Phospho-alpha-D-ribose 1-diphosphate + Uracil -> Diphosphate + UMP  (cytosol)
   Genes: CIOKGNMK_04304
   Rhea 13017, 13018; KEGG R00966; MetaNetX MNXR105142

46. 5'-nucleotidase (UMP), EC 3.1.3.5
   H2O + UMP -> Phosphate + Uridine  (cytosol)
   Genes: CIOKGNMK_02530 or CIOKGNMK_04649 or CIOKGNMK_04770
   Rhea 29359, 29360; KEGG R00963; MetaNetX MNXR102032

47. Uridine kinase  ATPUridine, EC 2.7.1.213, 2.7.1.48
   ATP + Uridine -> ADP + H+ + UMP  (cytosol)
   Genes: CIOKGNMK_01692
   Rhea 16825, 16826; KEGG R00964; MetaNetX MNXR105162

48. UMP kinase, EC 2.7.4.14, 2.7.4.22, 2.7.4.4
   ATP + UMP <-> ADP + UDP  (cytosol)
   Genes: CIOKGNMK_01321 or CIOKGNMK_02702
   Rhea 24400, 24401; KEGG R00158; MetaNetX MNXR105118

49. Uridine kinase (GTP:Uridine), EC 2.7.1.48
   GTP + Uridine -> GDP + H+ + UMP  (cytosol)
   Genes: CIOKGNMK_01692
   Rhea 27650, 27651; KEGG R00968; MetaNetX MNXR105163

50. Insosine kinase, EC 2.7.1.73
   ATP + Inosine -> ADP + H+ + IMP  (cytosol)
   Genes: CIOKGNMK_03833
   Rhea 21140, 21141; KEGG R01131; MetaNetX MNXR100845

51. Ap4A synthetase, EC 2.7.7
   2 ATP + H+ -> P1,P4-Bis(5'-adenosyl) tetraphosphate + Diphosphate  (cytosol)
   Genes: CIOKGNMK_04193
   Rhea 34935, 34936; MetaNetX MNXR95858

52. Ap4A hydrolase, EC 3.6.1.41
   P1,P4-Bis(5'-adenosyl) tetraphosphate + H2O -> 2 ADP + 2 H+  (cytosol)
   Genes: CIOKGNMK_02585 or CIOKGNMK_03996
   Rhea 24252, 24253; KEGG R00125; MetaNetX MNXR95856

53. ATP amine hydrolysis (spontaneous), EC 3.5.4.17, 3.5.4.18
   ATP + H2O + H+ -> ITP + Ammonium  (cytosol)
   Genes: none (spontaneous)
   Rhea 13037, 13038; KEGG R00088; MetaNetX MNXR96130

54. Adentylate kinase (ITP)
   AMP + ITP <-> ADP + IDP  (cytosol)
   Genes: CIOKGNMK_03831
   Rhea 29867, 29868; MetaNetX MNXR95453

55. Nucleoside-triphosphatase (ITP), EC 3.6.1.5
   H2O + ITP -> H+ + IDP + Phosphate  (cytosol)
   Genes: CIOKGNMK_02554 or CIOKGNMK_04852
   Rhea 28330, 28331; KEGG R00719; MetaNetX MNXR100892

56. Nucleoside triphosphate pyrophosphorylase (itp), EC 3.6.1.-, 3.6.1.8, 3.6.1.9
   H2O + ITP -> H+ + IMP + Diphosphate  (cytosol)
   Genes: CIOKGNMK_00386 or CIOKGNMK_04611
   Rhea 29399, 29400; KEGG R00720; MetaNetX MNXR102056

57. Cytosine deaminase, EC 3.5.4.1
   Cytosine + H2O + H+ -> Ammonium + Uracil  (cytosol)
   Genes: CIOKGNMK_00877 or CIOKGNMK_02802 or CIOKGNMK_03266 or CIOKGNMK_03791
   Rhea 20605, 20606; KEGG R00974; MetaNetX MNXR96927

58. Cytidylate kinase (CMP), EC 2.7.4.14, 2.7.4.25
   ATP + CMP <-> ADP + CDP  (cytosol)
   Genes: CIOKGNMK_01321
   Rhea 11600, 11601; KEGG R00512; MetaNetX MNXR97047

59. CDP phosphohydrolase, EC 3.6.1.5, 3.6.1.6
   CDP + H2O -> CMP + H+ + Phosphate  (cytosol)
   Genes: CIOKGNMK_03531
   KEGG R00514; MetaNetX MNXR96559

60. Nucleoside-diphosphate kinase (ATP:CDP), EC 2.7.4.6
   ATP + CDP <-> ADP + CTP  (cytosol)
   Genes: CIOKGNMK_03242 or CIOKGNMK_03831
   Rhea 25237, 25238; KEGG R00570; MetaNetX MNXR101936

61. Nucleoside-triphosphatase (CTP), EC 3.6.1.15, 3.6.1.5
   CTP + H2O -> CDP + H+ + Phosphate  (cytosol)
   Genes: CIOKGNMK_03556 or CIOKGNMK_04852
   Rhea 29387, 29388; KEGG R00569; MetaNetX MNXR102045

62. Pyruvate kinase(4), EC 2.7.1.40
   CDP + H+ + Phosphoenolpyruvate -> CTP + Pyruvate  (cytosol)
   Genes: CIOKGNMK_04014
   KEGG R00572; MetaNetX MNXR103373

63. Nucleoside triphosphate pyrophosphorylase (ctp), EC 3.6.1.65, 3.6.1.8, 3.6.1.9
   CTP + H2O -> CMP + H+ + Diphosphate  (cytosol)
   Genes: CIOKGNMK_04669
   Rhea 27762, 27763; KEGG R00515; MetaNetX MNXR102053

64. Ribonucleoside triphosphate reductase  CTP, EC 1.17.4.2
   CTP + Reduced thioredoxin -> DCTP + H2O + Oxidized thioredoxin  (cytosol)
   Genes: CIOKGNMK_00779 or CIOKGNMK_03336
   KEGG R02022; MetaNetX MNXR104076

65. DCTP deaminase, EC 3.5.4.13
   DCTP + H2O + H+ -> DUTP + Ammonium  (cytosol)
   Genes: CIOKGNMK_01691
   Rhea 22680, 22681; KEGG R02325; MetaNetX MNXR97201

66. DUTP diphosphatase, EC 3.6.1.-, 3.6.1.23, 3.6.1.9
   DUTP + H2O -> DUMP + H+ + Diphosphate  (cytosol)
   Genes: CIOKGNMK_00386 or CIOKGNMK_03553
   Rhea 10248, 10249; KEGG R02100; MetaNetX MNXR97822

67. 5'-nucleotidase (dUMP), EC 3.1.3.5, 3.1.3.89
   DUMP + H2O -> Deoxyuridine + Phosphate  (cytosol)
   Genes: CIOKGNMK_00678 or CIOKGNMK_01840 or CIOKGNMK_02530 or CIOKGNMK_04649
   Rhea 29355, 29356; KEGG R02102; MetaNetX MNXR102028

68. Deoxyuridine kinase (ATP:Deoxyuridine), EC 2.7.1.145, 2.7.1.21
   ATP + Deoxyuridine -> ADP + DUMP + H+  (cytosol)
   Genes: CIOKGNMK_01123
   Rhea 28206, 28207; KEGG R02099; MetaNetX MNXR97817

69. Thymidylate synthase, EC 2.1.1.45
   DUMP + 5,10-Methylenetetrahydrofolate -> 7,8-Dihydrofolate + DTMP  (cytosol)
   Genes: CIOKGNMK_04150
   Rhea 12104, 12105; KEGG R02101; MetaNetX MNXR104889

70. DTMP kinase, EC 2.7.4.12, 2.7.4.13, 2.7.4.9
   ATP + DTMP <-> ADP + DTDP  (cytosol)
   Genes: CIOKGNMK_01487
   Rhea 13517, 13518; KEGG R02094; MetaNetX MNXR97804

71. Nucleoside-diphosphate kinase (ATP:dTDP), EC 2.7.4.6
   ATP + DTDP <-> ADP + DTTP  (cytosol)
   Genes: CIOKGNMK_03242 or CIOKGNMK_03831
   Rhea 27682, 27683; KEGG R02093; MetaNetX MNXR101937

72. Nucleoside triphosphate pyrophosphorylase (dttp), EC 3.6.1.19, 3.6.1.9
   DTTP + H2O -> DTMP + H+ + Diphosphate  (cytosol)
   Genes: CIOKGNMK_01476 or CIOKGNMK_04669 or CIOKGNMK_04835
   Rhea 28534, 28535; KEGG R11323; MetaNetX MNXR97809

73. 5'-nucleotidase (dTMP), EC 3.1.3.35, 3.1.3.5, 3.1.3.89
   DTMP + H2O -> Phosphate + Thymidine  (cytosol)
   Genes: CIOKGNMK_00678 or CIOKGNMK_01840 or CIOKGNMK_02530 or CIOKGNMK_04649
   Rhea 11080, 11081; KEGG R01569; MetaNetX MNXR102035

74. Thymidine kinase (ATP:thymidine), EC 2.7.1.145, 2.7.1.21
   ATP + Thymidine -> ADP + DTMP + H+  (cytosol)
   Genes: CIOKGNMK_01123
   Rhea 19129, 19130; KEGG R01567; MetaNetX MNXR104885

75. RE2954
   DTDP + H+ + Phosphoenolpyruvate -> DTTP + Pyruvate  (cytosol)
   Genes: CIOKGNMK_04014

76. Uridylate kinase (dUMP), EC 2.7.4.13, 2.7.4.4, 2.7.4.9
   ATP + DUMP <-> ADP + DUDP  (cytosol)
   Genes: CIOKGNMK_02702
   Rhea 30655, 30656; KEGG R02098; MetaNetX MNXR105160

77. Nucleoside-diphosphate kinase (ATP:dUDP), EC 2.7.4.6
   ATP + DUDP <-> ADP + DUTP  (cytosol)
   Genes: CIOKGNMK_03242 or CIOKGNMK_03831
   Rhea 28582, 28583; KEGG R02331; MetaNetX MNXR101938

78. Nucleoside-diphosphate kinase (ATP:dCDP), EC 2.7.4.6
   ATP + DCDP <-> ADP + DCTP  (cytosol)
   Genes: CIOKGNMK_03242 or CIOKGNMK_03831
   Rhea 27678, 27679; KEGG R02326; MetaNetX MNXR101939

79. Nucleoside triphosphate pyrophosphorylase (dctp), EC 3.6.1.12, 3.6.1.65, 3.6.1.9
   DCTP + H2O -> DCMP + H+ + Diphosphate  (cytosol)
   Genes: CIOKGNMK_04669
   Rhea 22636, 22637; KEGG R01668; MetaNetX MNXR97203

80. Cytidylate kinase (dCMP), EC 2.7.4.13, 2.7.4.14, 2.7.4.25
   ATP + DCMP <-> ADP + DCDP  (cytosol)
   Genes: CIOKGNMK_01321
   Rhea 25094, 25095; KEGG R01665; MetaNetX MNXR97053

81. 5'-nucleotidase (dCMP), EC 3.1.3.5, 3.1.3.89
   DCMP + H2O -> Deoxycytidine + Phosphate  (cytosol)
   Genes: CIOKGNMK_00678 or CIOKGNMK_01840 or CIOKGNMK_04649
   Rhea 29363, 29364; KEGG R01664; MetaNetX MNXR102033

82. Deoxycytidine deaminase, EC 3.5.4.5
   Deoxycytidine + H2O + H+ -> Deoxyuridine + Ammonium  (cytosol)
   Genes: CIOKGNMK_01725
   Rhea 13433, 13434; KEGG R02485; MetaNetX MNXR97207

83. Ribonucleoside-triphosphate reductase (CTP) (flavodoxin)
   CTP + Flavodoxin (reduced) - obsolete -> DCTP + Flavodoxin (oxidized) - obsolete + H2O  (cytosol)
   Genes: (CIOKGNMK_01989 and CIOKGNMK_04198) or (CIOKGNMK_01989 and CIOKGNMK_04779) or (CIOKGNMK_01989 and CIOKGNMK_01990 and CIOKGNMK_03513 and CIOKGNMK_04198) or (CIOKGNMK_01989 and CIOKGNMK_01990 and CIOKGNMK_03513 and CIOKGNMK_04779)
   MetaNetX MNXR104077

84. Ribonucleoside-diphosphate reductase (CDP), EC 1.17.4.1
   CDP + Reduced thioredoxin -> DCDP + H2O + Oxidized thioredoxin  (cytosol)
   Genes: CIOKGNMK_00779 or CIOKGNMK_02337 or CIOKGNMK_03346 or CIOKGNMK_03846 or (CIOKGNMK_01816 and CIOKGNMK_01817) or (CIOKGNMK_03337 and CIOKGNMK_03338) or (CIOKGNMK_01816 and CIOKGNMK_01817 and CIOKGNMK_02337) or (CIOKGNMK_01816 and CIOKGNMK_01817 and CIOKGNMK_03346)
   KEGG R02024; MetaNetX MNXR104064

85. Ribonucleoside-diphosphate reductase (CDP) (glutaredoxin)
   CDP + Glutaredoxin (reduced) -> DCDP + Glutaredoxin (oxidized) + H2O  (cytosol)
   Genes: (CIOKGNMK_01278 and CIOKGNMK_03338) or (CIOKGNMK_01453 and CIOKGNMK_03338) or (CIOKGNMK_03337 and CIOKGNMK_03338) or (CIOKGNMK_03338 and CIOKGNMK_03528) or (CIOKGNMK_03338 and CIOKGNMK_04864) or (CIOKGNMK_01278 and CIOKGNMK_03337 and CIOKGNMK_03338) or (CIOKGNMK_01453 and CIOKGNMK_03337 and CIOKGNMK_03338) or (CIOKGNMK_03337 and CIOKGNMK_03338 and CIOKGNMK_03528) or (CIOKGNMK_03337 and CIOKGNMK_03338 and CIOKGNMK_04864)
   MetaNetX MNXR104065

86. Diguanylate cyclase
   2 GTP -> Cyclic diguanosine monophosphate + 2 Diphosphate  (cytosol)
   Genes: CIOKGNMK_00515 or CIOKGNMK_00654 or CIOKGNMK_01559 or CIOKGNMK_01928 or CIOKGNMK_02063 or CIOKGNMK_03427 or CIOKGNMK_03588 or CIOKGNMK_04110 or CIOKGNMK_04240 or CIOKGNMK_04290 or CIOKGNMK_04475 or CIOKGNMK_05007 or CIOKGNMK_05015
   MetaNetX MNXR97353

87. GTP amine hydrolysis (spontaneous)
   GTP + H2O + H+ -> Ammonium + XTP  (cytosol)
   Genes: none (spontaneous)
   MetaNetX MNXR100459

88. Nucleoside triphosphate pyrophosphorylase (xtp), EC 3.6.1.-, 3.6.1.66
   H2O + XTP -> H+ + Diphosphate + Xanthosine 5'-phosphate  (cytosol)
   Genes: CIOKGNMK_00386 or CIOKGNMK_04611
   Rhea 28610, 28611; KEGG R02720; MetaNetX MNXR102051

89. Guanylate cyclase, EC 4.6.1.1, 4.6.1.2
   GTP -> 3',5'-Cyclic GMP + Diphosphate  (cytosol)
   Genes: CIOKGNMK_00231 or CIOKGNMK_00610 or CIOKGNMK_04048 or CIOKGNMK_04290 or CIOKGNMK_04831
   Rhea 13665, 13666; KEGG R00434; MetaNetX MNXR100463

90. 3',5'-cyclic-nucleotide phosphodiesterase, EC 3.1.4.17, 3.1.4.35
   3',5'-Cyclic GMP + H2O -> GMP + H+  (cytosol)
   Genes: CIOKGNMK_00343 or CIOKGNMK_00387 or CIOKGNMK_01694 or CIOKGNMK_03737 or CIOKGNMK_04290 or CIOKGNMK_04291
   Rhea 16957, 16958; KEGG R01234; MetaNetX MNXR100078

91. Linear diguanylate phosphodiesterase
   5-Phosphoguanylyl(3->5)guanosine + H2O -> 2 GMP + H+  (cytosol)
   Genes: CIOKGNMK_01018
   MetaNetX MNXR101036

92. Nucleoside diphosphatase  GDP, EC 3.6.1.42, 3.6.1.5, 3.6.1.6
   GDP + H2O -> GMP + H+ + Phosphate  (cytosol)
   Genes: CIOKGNMK_01514 or CIOKGNMK_03531
   Rhea 22156, 22157; KEGG R00328; MetaNetX MNXR101928

93. Nucleoside diphosphatase  UDP, EC 3.1.3.2, 3.6.1.5, 3.6.1.6, 3.6.1.9
   H2O + UDP -> H+ + Phosphate + UMP  (cytosol)
   Genes: CIOKGNMK_03531
   KEGG R00155; MetaNetX MNXR101931

94. Nucleoside-diphosphate kinase (ATP:GDP), EC 2.7.4.6
   ATP + GDP <-> ADP + GTP  (cytosol)
   Genes: CIOKGNMK_03242 or CIOKGNMK_03831
   Rhea 27686, 27687; KEGG R00330; MetaNetX MNXR96119

95. Nucleoside-diphosphate kinase (ATP:UDP), EC 2.7.4.6
   ATP + UDP <-> ADP + UTP  (cytosol)
   Genes: CIOKGNMK_03242 or CIOKGNMK_03831
   Rhea 25098, 25099; KEGG R00156; MetaNetX MNXR101935

96. Nucleoside triphosphate pyrophosphorylase (utp), EC 3.6.1.8, 3.6.1.9
   H2O + UTP -> H+ + Diphosphate + UMP  (cytosol)
   Genes: CIOKGNMK_00386 or CIOKGNMK_01476 or CIOKGNMK_04669 or CIOKGNMK_04835
   Rhea 29395, 29396; KEGG R00662; MetaNetX MNXR102055

97. Ribonucleoside triphosphate reductase  UTP, EC 1.17.4.2
   Reduced thioredoxin + UTP -> DUTP + H2O + Oxidized thioredoxin  (cytosol)
   Genes: CIOKGNMK_00779 or CIOKGNMK_03336
   KEGG R02023; MetaNetX MNXR104079

98. Ribonucleoside-triphosphate reductase (UTP) (flavodoxin)
   Flavodoxin (reduced) - obsolete + UTP -> DUTP + Flavodoxin (oxidized) - obsolete + H2O  (cytosol)
   Genes: (CIOKGNMK_01989 and CIOKGNMK_04198) or (CIOKGNMK_01989 and CIOKGNMK_04779) or (CIOKGNMK_01989 and CIOKGNMK_01990 and CIOKGNMK_03513 and CIOKGNMK_04198) or (CIOKGNMK_01989 and CIOKGNMK_01990 and CIOKGNMK_03513 and CIOKGNMK_04779)
   MetaNetX MNXR104080

99. Nicotinate-nucleotide adenylyltransferase, EC 2.7.7.1, 2.7.7.18
   ATP + H+ + Nicotinate D-ribonucleotide <-> Deamino-NAD+ + Diphosphate  (cytosol)
   Genes: CIOKGNMK_03918
   Rhea 22860, 22861; KEGG R03005; MetaNetX MNXR101978

100. 5'-nucleotidase (XMP), EC 3.1.3.5
   H2O + Xanthosine 5'-phosphate -> Phosphate + Xanthosine  (periplasm)
   Genes: CIOKGNMK_03836
   Rhea 28530, 28531; KEGG R02719; MetaNetX MNXR102029

101. 5'-nucleotidase (IMP), EC 3.1.3.5, 3.1.3.99
   H2O + IMP -> Inosine + Phosphate  (periplasm)
   Genes: CIOKGNMK_03836
   Rhea 27718, 27719; KEGG R01126; MetaNetX MNXR102030

102. 5'-nucleotidase (dIMP) (periplasm)
   DIMP C10H12N4O7P + H2O -> Deoxyinosine + Phosphate  (periplasm)
   Genes: CIOKGNMK_03836
   Rhea 29383, 29384; MetaNetX MNXR102031

103. 5'-nucleotidase (dUMP), EC 3.1.3.5, 3.1.3.89
   DUMP + H2O -> Deoxyuridine + Phosphate  (periplasm)
   Genes: CIOKGNMK_03836
   Rhea 29355, 29356; KEGG R02102; MetaNetX MNXR102028

104. 5'-nucleotidase (UMP), EC 3.1.3.5
   H2O + UMP -> Phosphate + Uridine  (periplasm)
   Genes: CIOKGNMK_03117 or CIOKGNMK_03836
   Rhea 29359, 29360; KEGG R00963; MetaNetX MNXR102032

105. 5'-nucleotidase (dCMP), EC 3.1.3.5, 3.1.3.89
   DCMP + H2O -> Deoxycytidine + Phosphate  (periplasm)
   Genes: CIOKGNMK_03836
   Rhea 29363, 29364; KEGG R01664; MetaNetX MNXR102033

106. 5'-nucleotidase (CMP), EC 3.1.3.5, 3.1.3.91
   CMP + H2O -> Cytidine + Phosphate  (cytosol)
   Genes: CIOKGNMK_04649 or CIOKGNMK_04770
   Rhea 29367, 29368; KEGG R00511; MetaNetX MNXR102034

107. Cytidine deaminase, EC 3.5.4.5
   Cytidine + H2O + H+ -> Ammonium + Uridine  (cytosol)
   Genes: CIOKGNMK_01725
   Rhea 16069, 16070; KEGG R01878; MetaNetX MNXR97039

108. ATP:cytidine 5'-phosphotransferase, EC 2.7.1.213, 2.7.1.48
   ATP + Cytidine -> ADP + CMP + H+  (cytosol)
   Genes: CIOKGNMK_01692
   Rhea 24674, 24675; KEGG R00513; MetaNetX MNXR97041

109. Cytidine kinase (GTP), EC 2.7.1.213, 2.7.1.48
   Cytidine + GTP -> CMP + GDP + H+  (cytosol)
   Genes: CIOKGNMK_01692
   Rhea 28162, 28163; KEGG R00517; MetaNetX MNXR97042

110. 5'-nucleotidase (CMP), EC 3.1.3.5, 3.1.3.91
   CMP + H2O -> Cytidine + Phosphate  (periplasm)
   Genes: CIOKGNMK_03117 or CIOKGNMK_03836
   Rhea 29367, 29368; KEGG R00511; MetaNetX MNXR102034

111. 5'-nucleotidase (dTMP), EC 3.1.3.35, 3.1.3.5, 3.1.3.89
   DTMP + H2O -> Phosphate + Thymidine  (periplasm)
   Genes: CIOKGNMK_03836
   Rhea 11080, 11081; KEGG R01569; MetaNetX MNXR102035

112. 5'-nucleotidase (dAMP), EC 3.1.3.5, 3.1.3.89
   DAMP + H2O -> Deoxyadenosine + Phosphate  (periplasm)
   Genes: CIOKGNMK_03836
   Rhea 29371, 29372; KEGG R02088; MetaNetX MNXR102036

113. 5'-nucleotidase (AMP), EC 3.1.3.5
   AMP + H2O -> Adenosine + Phosphate  (cytosol)
   Genes: CIOKGNMK_00678 or CIOKGNMK_03771 or CIOKGNMK_04649 or CIOKGNMK_04770
   Rhea 29375, 29376; KEGG R00183; MetaNetX MNXR102037

114. Adenosine deaminase, EC 3.5.4.4
   Adenosine + H2O + H+ -> Inosine + Ammonium  (cytosol)
   Genes: CIOKGNMK_00666
   Rhea 24408, 24409; KEGG R01560; MetaNetX MNXR95432

115. Adenosine kinase, EC 2.7.1.20, 2.7.1.74
   Adenosine + ATP -> ADP + AMP + H+  (cytosol)
   Genes: CIOKGNMK_03831
   Rhea 20824, 20825; KEGG R00185; MetaNetX MNXR95456

116. 5'-nucleotidase (AMP), EC 3.1.3.5
   AMP + H2O -> Adenosine + Phosphate  (periplasm)
   Genes: CIOKGNMK_03117 or CIOKGNMK_03836
   Rhea 29375, 29376; KEGG R00183; MetaNetX MNXR102037

117. 5'-nucleotidase (dGMP), EC 3.1.3.5, 3.1.3.89
   DGMP + H2O -> Deoxyguanosine + Phosphate  (periplasm)
   Genes: CIOKGNMK_03836
   Rhea 29379, 29380; KEGG R01968; MetaNetX MNXR102038

118. 5'-nucleotidase (GMP), EC 3.1.3.5
   GMP + H2O -> Guanosine + Phosphate  (periplasm)
   Genes: CIOKGNMK_03117 or CIOKGNMK_03836
   Rhea 27714, 27715; KEGG R01227; MetaNetX MNXR100381

119. Nucleoside-triphosphatase (GTP), EC 3.6.1.15, 3.6.1.5, 3.6.5.1, 3.6.5.2, 3.6.5.3, 3.6.5.4, 3.6.5.5, 3.6.5.6
   GTP + H2O -> GDP + H+ + Phosphate  (cytosol)
   Genes: CIOKGNMK_01752 or CIOKGNMK_02410 or CIOKGNMK_02935 or CIOKGNMK_03823 or CIOKGNMK_04752 or CIOKGNMK_04852 or (CIOKGNMK_01626 and CIOKGNMK_03585 and CIOKGNMK_05039)
   Rhea 19669, 19670; KEGG R00335; MetaNetX MNXR102043

120. Nucleoside-triphosphatase (GTP) (periplasm), EC 3.6.1.15, 3.6.1.5, 3.6.5.1, 3.6.5.2, 3.6.5.3, 3.6.5.4, 3.6.5.5, 3.6.5.6
   GTP + H2O -> GDP + H+ + Phosphate  (periplasm)
   Genes: CIOKGNMK_02850
   Rhea 19669, 19670; KEGG R00335; MetaNetX MNXR102043

121. Nucleoside triphosphate pyrophosphorylase (gtp), EC 3.6.1.-, 3.6.1.8, 3.6.1.9
   GTP + H2O -> GMP + H+ + Diphosphate  (cytosol)
   Genes: CIOKGNMK_00386 or CIOKGNMK_02629 or CIOKGNMK_04669 or CIOKGNMK_05003
   Rhea 29391, 29392; KEGG R00426; MetaNetX MNXR102052

122. Nucleoside triphosphate pyrophosphorylase (atp), EC 3.6.1.8, 3.6.1.9
   ATP + H2O -> AMP + H+ + Diphosphate  (cytosol)
   Genes: CIOKGNMK_01318 or CIOKGNMK_04669
   Rhea 14245, 14246; KEGG R00087; MetaNetX MNXR102054

123. Nucleoside triphosphate tripolyhydrolase
   GTP + H2O -> Guanosine + Inorganic triphosphate  (cytosol)
   Genes: CIOKGNMK_02690
   Rhea 30559, 30560; MetaNetX MNXR102058

124. Pyruvate kinase(2), EC 2.7.1.40
   H+ + Phosphoenolpyruvate + UDP -> Pyruvate + UTP  (cytosol)
   Genes: CIOKGNMK_04014
   KEGG R00659; MetaNetX MNXR103372

125. Pyruvate kinase(3), EC 2.7.1.40
   GDP + H+ + Phosphoenolpyruvate -> GTP + Pyruvate  (cytosol)
   Genes: CIOKGNMK_04014
   Rhea 30295, 30296; KEGG R00430; MetaNetX MNXR100460

126. Ribonucleoside-diphosphate reductase (ADP), EC 1.17.4.1
   ADP + Reduced thioredoxin -> DADP + H2O + Oxidized thioredoxin  (cytosol)
   Genes: CIOKGNMK_00779 or CIOKGNMK_02337 or CIOKGNMK_03346 or CIOKGNMK_03846 or (CIOKGNMK_01816 and CIOKGNMK_01817) or (CIOKGNMK_03337 and CIOKGNMK_03338) or (CIOKGNMK_01816 and CIOKGNMK_01817 and CIOKGNMK_02337) or (CIOKGNMK_01816 and CIOKGNMK_01817 and CIOKGNMK_03346)
   KEGG R02017; MetaNetX MNXR104060

127. Deoxyadenylate kinase, EC 2.7.4.11, 2.7.4.13, 2.7.4.3
   ATP + DAMP <-> ADP + DADP  (cytosol)
   Genes: CIOKGNMK_03831
   Rhea 23100, 23101; KEGG R01547; MetaNetX MNXR96117

128. Nucleoside-diphosphate kinase (ATP:dADP), EC 2.7.4.6
   ATP + DADP <-> ADP + DATP  (cytosol)
   Genes: CIOKGNMK_03242 or CIOKGNMK_03831
   Rhea 27674, 27675; KEGG R01137; MetaNetX MNXR101940

129. DATP amine hydrolysis (spontaneous)
   DATP + H2O + H+ -> DITP(4-) + Ammonium  (cytosol)
   Genes: none (spontaneous)
   MetaNetX MNXR97174

130. Nucleoside-triphosphatase (dITP)
   DITP(4-) + H2O -> DIDP; 2'-deoxyinosine-5'-diphosphate(3-) + H+ + Phosphate  (cytosol)
   Genes: CIOKGNMK_02554
   Rhea 30859, 30860; MetaNetX MNXR102040

131. Nucleoside triphosphate pyrophosphorylase (ditp), EC 3.6.1.-, 3.6.1.66
   DITP(4-) + H2O -> DIMP C10H12N4O7P + H+ + Diphosphate  (cytosol)
   Genes: CIOKGNMK_00386 or CIOKGNMK_04611
   Rhea 28342, 28343; KEGG R03531; MetaNetX MNXR102050

132. 5'-nucleotidase (dIMP)
   DIMP C10H12N4O7P + H2O -> Deoxyinosine + Phosphate  (cytosol)
   Genes: CIOKGNMK_00678 or CIOKGNMK_01840 or CIOKGNMK_03771 or CIOKGNMK_04649
   Rhea 29383, 29384; MetaNetX MNXR102031

133. Nucleoside triphosphate pyrophosphorylase (datp), EC 3.6.1.19, 3.6.1.9
   DATP + H2O -> DAMP + H+ + Diphosphate  (cytosol)
   Genes: CIOKGNMK_04025 or CIOKGNMK_04669
   Rhea 28334, 28335; MetaNetX MNXR97173

134. 5'-nucleotidase (dAMP), EC 3.1.3.5, 3.1.3.89
   DAMP + H2O -> Deoxyadenosine + Phosphate  (cytosol)
   Genes: CIOKGNMK_00678 or CIOKGNMK_01840 or CIOKGNMK_04649
   Rhea 29371, 29372; KEGG R02088; MetaNetX MNXR102036

135. Deoxyadenosine deaminase, EC 3.5.4.4
   Deoxyadenosine + H2O + H+ -> Deoxyinosine + Ammonium  (cytosol)
   Genes: CIOKGNMK_00666
   Rhea 28190, 28191; KEGG R02556; MetaNetX MNXR97076

136. Ribonucleoside-diphosphate reductase (ADP) (glutaredoxin)
   ADP + Glutaredoxin (reduced) -> DADP + Glutaredoxin (oxidized) + H2O  (cytosol)
   Genes: (CIOKGNMK_01278 and CIOKGNMK_03338) or (CIOKGNMK_01453 and CIOKGNMK_03338) or (CIOKGNMK_03337 and CIOKGNMK_03338) or (CIOKGNMK_03338 and CIOKGNMK_03528) or (CIOKGNMK_03338 and CIOKGNMK_04864) or (CIOKGNMK_01278 and CIOKGNMK_03337 and CIOKGNMK_03338) or (CIOKGNMK_01453 and CIOKGNMK_03337 and CIOKGNMK_03338) or (CIOKGNMK_03337 and CIOKGNMK_03338 and CIOKGNMK_03528) or (CIOKGNMK_03337 and CIOKGNMK_03338 and CIOKGNMK_04864)
   MetaNetX MNXR104061

137. Ribonucleoside-diphosphate reductase (GDP), EC 1.17.4.1
   GDP + Reduced thioredoxin -> DGDP + H2O + Oxidized thioredoxin  (cytosol)
   Genes: CIOKGNMK_00779 or CIOKGNMK_02337 or CIOKGNMK_03346 or CIOKGNMK_03846 or (CIOKGNMK_01816 and CIOKGNMK_01817) or (CIOKGNMK_03337 and CIOKGNMK_03338) or (CIOKGNMK_01816 and CIOKGNMK_01817 and CIOKGNMK_02337) or (CIOKGNMK_01816 and CIOKGNMK_01817 and CIOKGNMK_03346)
   KEGG R02019; MetaNetX MNXR104062

138. Deoxyguanylate kinase (dGMP:ATP), EC 2.7.4.12, 2.7.4.13, 2.7.4.8
   ATP + DGMP <-> ADP + DGDP  (cytosol)
   Genes: CIOKGNMK_03572
   Rhea 12697, 12698; KEGG R02090; MetaNetX MNXR97320

139. Nucleoside-diphosphate kinase (ATP:dGDP), EC 2.7.4.6
   ATP + DGDP <-> ADP + DGTP  (cytosol)
   Genes: CIOKGNMK_03242 or CIOKGNMK_03831
   Rhea 27690, 27691; KEGG R01857; MetaNetX MNXR96118

140. Nucleoside triphosphate pyrophosphorylase (dgtp), EC 3.6.1.-, 3.6.1.19, 3.6.1.9
   DGTP + H2O -> DGMP + H+ + Diphosphate  (cytosol)
   Genes: CIOKGNMK_00386 or CIOKGNMK_02629 or CIOKGNMK_04669 or CIOKGNMK_05003
   Rhea 28362, 28363; KEGG R01855; MetaNetX MNXR102049

141. 5'-nucleotidase (dGMP), EC 3.1.3.5, 3.1.3.89
   DGMP + H2O -> Deoxyguanosine + Phosphate  (cytosol)
   Genes: CIOKGNMK_00678 or CIOKGNMK_01840 or CIOKGNMK_03771 or CIOKGNMK_04649
   Rhea 29379, 29380; KEGG R01968; MetaNetX MNXR102038

142. Nucleoside triphosphate tripolyhydrolase, EC 3.1.5.1
   DGTP + H2O -> Deoxyguanosine + Inorganic triphosphate  (cytosol)
   Genes: CIOKGNMK_02690
   Rhea 15193, 15194; KEGG R01856; MetaNetX MNXR102057

143. Ribonucleoside-diphosphate reductase (GDP) (glutaredoxin)
   GDP + Glutaredoxin (reduced) -> DGDP + Glutaredoxin (oxidized) + H2O  (cytosol)
   Genes: (CIOKGNMK_01278 and CIOKGNMK_03338) or (CIOKGNMK_01453 and CIOKGNMK_03338) or (CIOKGNMK_03337 and CIOKGNMK_03338) or (CIOKGNMK_03338 and CIOKGNMK_03528) or (CIOKGNMK_03338 and CIOKGNMK_04864) or (CIOKGNMK_01278 and CIOKGNMK_03337 and CIOKGNMK_03338) or (CIOKGNMK_01453 and CIOKGNMK_03337 and CIOKGNMK_03338) or (CIOKGNMK_03337 and CIOKGNMK_03338 and CIOKGNMK_03528) or (CIOKGNMK_03337 and CIOKGNMK_03338 and CIOKGNMK_04864)
   MetaNetX MNXR104063

144. Ribonucleoside-diphosphate reductase (UDP), EC 1.17.4.1
   Reduced thioredoxin + UDP -> DUDP + H2O + Oxidized thioredoxin  (cytosol)
   Genes: CIOKGNMK_00779 or CIOKGNMK_02337 or CIOKGNMK_03346 or CIOKGNMK_03846 or (CIOKGNMK_01816 and CIOKGNMK_01817) or (CIOKGNMK_03337 and CIOKGNMK_03338) or (CIOKGNMK_01816 and CIOKGNMK_01817 and CIOKGNMK_02337) or (CIOKGNMK_01816 and CIOKGNMK_01817 and CIOKGNMK_03346)
   KEGG R02018; MetaNetX MNXR104066

145. Ribonucleoside-diphosphate reductase (UDP) (glutaredoxin)
   Glutaredoxin (reduced) + UDP -> DUDP + Glutaredoxin (oxidized) + H2O  (cytosol)
   Genes: (CIOKGNMK_01278 and CIOKGNMK_03338) or (CIOKGNMK_01453 and CIOKGNMK_03338) or (CIOKGNMK_03337 and CIOKGNMK_03338) or (CIOKGNMK_03338 and CIOKGNMK_03528) or (CIOKGNMK_03338 and CIOKGNMK_04864) or (CIOKGNMK_01278 and CIOKGNMK_03337 and CIOKGNMK_03338) or (CIOKGNMK_01453 and CIOKGNMK_03337 and CIOKGNMK_03338) or (CIOKGNMK_03337 and CIOKGNMK_03338 and CIOKGNMK_03528) or (CIOKGNMK_03337 and CIOKGNMK_03338 and CIOKGNMK_04864)
   MetaNetX MNXR104067

146. Ribonucleoside triphosphate reductase  ATP, EC 1.17.4.2
   ATP + Reduced thioredoxin -> DATP + H2O + Oxidized thioredoxin  (cytosol)
   Genes: CIOKGNMK_00779 or CIOKGNMK_03336
   KEGG R02014; MetaNetX MNXR104070

147. Ribonucleoside-triphosphate reductase (ATP) (flavodoxin)
   ATP + Flavodoxin (reduced) - obsolete -> DATP + Flavodoxin (oxidized) - obsolete + H2O  (cytosol)
   Genes: (CIOKGNMK_01989 and CIOKGNMK_04198) or (CIOKGNMK_01989 and CIOKGNMK_04779) or (CIOKGNMK_01989 and CIOKGNMK_01990 and CIOKGNMK_03513 and CIOKGNMK_04198) or (CIOKGNMK_01989 and CIOKGNMK_01990 and CIOKGNMK_03513 and CIOKGNMK_04779)
   MetaNetX MNXR104071

148. Ribonucleoside triphosphate reductase  GTP, EC 1.17.4.2
   GTP + Reduced thioredoxin -> DGTP + H2O + Oxidized thioredoxin  (cytosol)
   Genes: CIOKGNMK_00779 or CIOKGNMK_03336
   KEGG R02020; MetaNetX MNXR104073

149. Ribonucleoside-triphosphate reductase (GTP) (flavodoxin)
   Flavodoxin (reduced) - obsolete + GTP -> DGTP + Flavodoxin (oxidized) - obsolete + H2O  (cytosol)
   Genes: (CIOKGNMK_01989 and CIOKGNMK_04198) or (CIOKGNMK_01989 and CIOKGNMK_04779) or (CIOKGNMK_01989 and CIOKGNMK_01990 and CIOKGNMK_03513 and CIOKGNMK_04198) or (CIOKGNMK_01989 and CIOKGNMK_01990 and CIOKGNMK_03513 and CIOKGNMK_04779)
   MetaNetX MNXR104074